# Selenocompound metabolism - Staphylococcus aureus subsp. aureus ST228/15532 (MRSA)
KEGG pathway sauk00450
Organism: Staphylococcus aureus subsp. aureus ST228/15532 (MRSA) (Prokaryotes > Bacteria > Bacilli > Staphylococcus)
The steps and any description are KEGG's general ones. This genome's genes are matched to them by orthology.
Class: Metabolism > Metabolism of other amino acids

Reactions:
L-Selenocysteine => L-Alanine + Hydrogen selenide. L-Selenocysteine + Reduced acceptor <=> Hydrogen selenide + L-Alanine + Acceptor (R03599, EC 4.4.1.16). Catalysed by cysteine desulfurase / selenocysteine lyase: sufS (SAI3T3_1006420).
L-Selenocysteine => L-Selenocystathionine. O-Phosphorylhomoserine + L-Selenocysteine <=> L-Selenocystathionine + Orthophosphate (R04944, EC 2.5.1.48). Catalysed by cystathionine gamma-synthase: SAI3T3_1002770.
L-Selenocystathionine => Selenohomocysteine. L-Selenocystathionine + H2O <=> Selenohomocysteine + Ammonia + Pyruvate (R04941, EC 4.4.1.13). Catalysed by cysteine-S-conjugate beta-lyase: SAI3T3_1002760.
Selenohomocysteine => L-Selenomethionine. Selenohomocysteine + 5-Methyltetrahydropteroyltri-L-glutamate <=> L-Selenomethionine + Tetrahydropteroyltri-L-glutamate (R09365, EC 2.1.1.13, 2.1.1.14). Catalysed by 5-methyltetrahydropteroyltriglutamate--homocysteine methyltransferase: metE (SAI3T3_1002740); methionine synthase / methylenetetrahydrofolate reductase (NADH): SAI3T3_1002750.
L-Selenomethionine => Selenomethionyl-tRNA(Met). ATP + L-Selenomethionine + tRNA(Met) <=> AMP + Diphosphate + Selenomethionyl-tRNA(Met) (R04773, EC 6.1.1.10). Catalysed by methionyl-tRNA synthetase: metS (SAI3T3_1003640).
L-Selenocysteine => L-Selenocystathionine. O-Succinyl-L-homoserine + L-Selenocysteine <=> L-Selenocystathionine + Succinate (R04946, EC 2.5.1.48). Catalysed by cystathionine gamma-synthase: SAI3T3_1002770.
Selenite => Hydrogen selenide. Hydrogen selenide + 3 NADP+ + 3 H2O <=> Selenite + 3 NADPH + 5 H+ (R03596, EC 1.8.1.9). Catalysed by thioredoxin reductase (NADPH): trxB (SAI3T3_1005980).
Methylselenic acid => Methaneselenol. 2 NADPH + 2 H+ + Methylselenic acid <=> 2 NADP+ + 2 H2O + Methaneselenol (R09372, EC 1.8.1.9). Catalysed by thioredoxin reductase (NADPH): trxB.
